Pathway: Biosynthesis of nucleotide sugars - Bacillus subtilis QB928
KEGG pathway bsq01250
Organism: Bacillus subtilis QB928 (Prokaryotes > Bacteria > Bacilli > Bacillus)
Projected from a reference pathway through KEGG orthologs, so not all of it need apply to this organism.
Class: Pathway map

UDP-MurNAc biosynthesis, Fru-6P => UDP-MurNAc (module M00995, complete in this genome)
1. D-Fructose 6-phosphate => D-Glucosamine 6-phosphate. L-Glutamine + D-Fructose 6-phosphate <=> L-Glutamate + D-Glucosamine 6-phosphate (R00768, EC 2.6.1.16). Catalysed by glutamine---fructose-6-phosphate transaminase (isomerizing): glmS (B657_01780).
2. D-Glucosamine 6-phosphate => alpha-D-Glucosamine 1-phosphate. alpha-D-Glucosamine 1-phosphate <=> D-Glucosamine 6-phosphate (R02060, EC 5.4.2.10). Catalysed by phosphoglucosamine mutase: glmM (B657_01770).
3. alpha-D-Glucosamine 1-phosphate => N-Acetyl-alpha-D-glucosamine 1-phosphate. Acetyl-CoA + alpha-D-Glucosamine 1-phosphate <=> CoA + N-Acetyl-alpha-D-glucosamine 1-phosphate (R05332, EC 2.3.1.157). Catalysed by bifunctional UDP-N-acetylglucosamine pyrophosphorylase / glucosamine-1-phosphate N-acetyltransferase: gcaD (B657_00500).
4. N-Acetyl-alpha-D-glucosamine 1-phosphate => UDP-N-acetyl-alpha-D-glucosamine. UTP + N-Acetyl-alpha-D-glucosamine 1-phosphate <=> Diphosphate + UDP-N-acetyl-alpha-D-glucosamine (R00416, EC 2.7.7.23). Catalysed by bifunctional UDP-N-acetylglucosamine pyrophosphorylase / glucosamine-1-phosphate N-acetyltransferase: gcaD.
5. UDP-N-acetyl-alpha-D-glucosamine => UDP-N-acetyl-3-(1-carboxyvinyl)-D-glucosamine. Phosphoenolpyruvate + UDP-N-acetyl-alpha-D-glucosamine <=> UDP-N-acetyl-3-(1-carboxyvinyl)-D-glucosamine + Orthophosphate (R00660, EC 2.5.1.7). Catalysed by UDP-N-acetylglucosamine 1-carboxyvinyltransferase: murAA (B657_36760), murAB (B657_37100).
6. UDP-N-acetyl-3-(1-carboxyvinyl)-D-glucosamine => UDP-N-acetylmuramate. UDP-N-acetylmuramate + NAD+ <=> UDP-N-acetyl-3-(1-carboxyvinyl)-D-glucosamine + NADH + H+ (R03191, EC 1.3.1.98). Catalysed by UDP-N-acetylmuramate dehydrogenase: murB (B657_15230). Alternatively: UDP-N-acetylmuramate + NADP+ <=> UDP-N-acetyl-3-(1-carboxyvinyl)-D-glucosamine + NADPH + H+ (R03192, EC 1.3.1.98). Catalysed by UDP-N-acetylmuramate dehydrogenase: murB.

dTDP-L-Rha biosynthesis, Glc-1P => dTDP-L-Rha (module M00793, complete in this genome)
1. D-Glucose 1-phosphate => dTDP-glucose. dTTP + D-Glucose 1-phosphate <=> Diphosphate + dTDP-glucose (R02328, EC 2.7.7.24). Catalysed by glucose-1-phosphate thymidylyltransferase: spsI (B657_37840).
2. dTDP-glucose => dTDP-4-oxo-6-deoxy-D-glucose. dTDP-glucose <=> dTDP-4-oxo-6-deoxy-D-glucose + H2O (R06513, EC 4.2.1.46). Catalysed by dTDP-glucose 4,6-dehydratase: spsJ (B657_37830).
3. dTDP-4-oxo-6-deoxy-D-glucose <=> dTDP-4-dehydro-beta-L-rhamnose (R06514, EC 5.1.3.13). Catalysed by dTDP-4-dehydrorhamnose 3,5-epimerase: spsL (B657_37810).
4. dTDP-4-dehydro-beta-L-rhamnose => dTDP-L-rhamnose. dTDP-L-rhamnose + NADP+ <=> dTDP-4-dehydro-beta-L-rhamnose + NADPH + H+ (R02777, EC 1.1.1.133). Catalysed by dTDP-4-dehydrorhamnose reductase: spsK (B657_37820).

UDP-Glc biosynthesis, Glc => UDP-Glc (module M00549, complete in this genome)
1. alpha-D-Glucose => alpha-D-Glucose 6-phosphate. ATP + alpha-D-Glucose <=> ADP + alpha-D-Glucose 6-phosphate (R01786, EC 2.7.1.2). Catalysed by glucokinase: glcK (B657_24850).
2. alpha-D-Glucose 6-phosphate => D-Glucose 1-phosphate. D-Glucose 1-phosphate <=> alpha-D-Glucose 6-phosphate (R00959, EC 5.4.2.2). Catalysed by phosphoglucomutase: pgcA (B657_09310).
3. D-Glucose 1-phosphate => UDP-glucose. UTP + D-Glucose 1-phosphate <=> Diphosphate + UDP-glucose (R00289, EC 2.7.7.9). Catalysed by UTP--glucose-1-phosphate uridylyltransferase: yngB (B657_18180), ytdA (B657_30850), gtaB (B657_35670).

UDP-Gal biosynthesis, Gal => UDP-Gal (module M00554, complete in this genome)
1. alpha-D-Galactose => alpha-D-Galactose 1-phosphate. ATP + alpha-D-Galactose <=> ADP + alpha-D-Galactose 1-phosphate (R01092, EC 2.7.1.6). Catalysed by galactokinase: galK (B657_38200).
2. alpha-D-Galactose 1-phosphate => UDP-alpha-D-galactose. UDP-glucose + alpha-D-Galactose 1-phosphate <=> D-Glucose 1-phosphate + UDP-alpha-D-galactose (R00955, EC 2.7.7.12). Catalysed by UDPglucose--hexose-1-phosphate uridylyltransferase: galT (B657_38190).

Further reactions
  D-Glucose 1-phosphate => CDP-glucose. CTP + D-Glucose 1-phosphate <=> Diphosphate + CDP-glucose (R00956, EC 2.7.7.33). Catalysed by glucose-1-phosphate cytidylyltransferase: yfnH (B657_07270).
  D-Fructose 6-phosphate <=> D-Mannose 6-phosphate. D-Mannose 6-phosphate <=> D-Fructose 6-phosphate (R00772, EC 5.3.1.8). Catalysed by mannose-6-phosphate isomerase: gmuF (B657_05870), manA (B657_12020), yvyI (B657_35790).
  UDP-glucose => UDP-glucuronate. UDP-glucose + H2O + 2 NAD+ <=> UDP-glucuronate + 2 NADH + 2 H+ (R00286, EC 1.1.1.22). Catalysed by UDPglucose 6-dehydrogenase: ytcA (B657_30860), tuaD (B657_35580), ywqF (B657_36230).
  UDP-N-acetyl-alpha-D-glucosamine <=> UDP-N-acetyl-D-mannosamine (R00420, EC 5.1.3.14). Catalysed by UDP-N-acetylglucosamine 2-epimerase (non-hydrolysing): mnaA (B657_35660).
  UDP-glucose <=> UDP-alpha-D-galactose (R00291, EC 5.1.3.2). Catalysed by UDP-glucose 4-epimerase: galE (B657_38860).
  D-Glucose 1-phosphate => ADP-glucose. ATP + D-Glucose 1-phosphate <=> Diphosphate + ADP-glucose (R00948, EC 2.7.7.27). Catalysed by glucose-1-phosphate adenylyltransferase: glgD (B657_30960), glgC (B657_30970).
  alpha-D-Glucose 6-phosphate <=> D-Fructose 6-phosphate (R13199, EC 5.3.1.9). Catalysed by glucose-6-phosphate isomerase: pgi (B657_31350).
  D-Fructose => D-Fructose 6-phosphate. ATP + D-Fructose <=> ADP + D-Fructose 6-phosphate (R00760, EC 2.7.1.4). Catalysed by fructokinase: gmuE (B657_05860), ydjE (B657_06170).

Modules complete in this genome
  UDP-Glc biosynthesis, Glc => UDP-Glc (M00549)
  UDP-Gal biosynthesis, Gal => UDP-Gal (M00554)
  dTDP-L-Rha biosynthesis, Glc-1P => dTDP-L-Rha (M00793)
  UDP-GlcNAc biosynthesis, prokaryotes, Fru-6P => UDP-GlcNAc (M00909)
  UDP-MurNAc biosynthesis, Fru-6P => UDP-MurNAc (M00995)
